UMP biosynthesis I in an organism or community that the file does not name
Subsystem of filtered-Reactions.tbl (DriesClose/Validation-PaRMMoSaHN), a genome-scale metabolic model of an organism or community that the file does not name. It holds 8 reactions and 6 genes.

reaction | equation | compartment | EC | gene rule | PMID
hydrogen-carbonate:L-glutamine amido-ligase (ADP-forming, carbamate-phosphorylating) | H2O + 2 ATP + L-Glutamine + H2CO3 → Phosphate + 2 H+ + 2 ADP + L-Glutamate + Carbamoylphosphate | cytosol | 6.3.5.5, 2.7.2.9 | EABAIN_07310 and EABAIN_08630 | -
Carbamoyl-phosphate:L-aspartate carbamoyltransferase | Carbamoylphosphate + L-Aspartate ⇌ Phosphate + H+ + N-Carbamoyl-L-aspartate | cytosol | 2.1.3.2 | - | -
(S)-Dihydroorotate amidohydrolase | H2O + S-Dihydroorotate ⇌ H+ + N-Carbamoyl-L-aspartate | cytosol | 3.5.2.3 | EABAIN_05725 | -
rxn07456 | 2 ATP + NH3 + H2CO3 → Phosphate + 2 H+ + 2 ADP + Carbamoylphosphate | cytosol | 6.3.5.5, 2.7.2.9 | EABAIN_07310 and EABAIN_08630 | -
(S)-dihydroorotate:quinone oxidoreductase | S-Dihydroorotate + Ubiquinone-8 → Orotate + Ubiquinol-8 | cytosol | 1.3.98.1, 1.3.3.1 | EABAIN_07990 | -
Orotidine-5'-phosphate:diphosphate phospho-alpha-D-ribosyl-transferase | PRPP + Orotate → PPi + H+ + Orotidylic acid | cytosol | 2.4.2.10 | EABAIN_05720 | -
orotidine-5'-phosphate carboxy-lyase (UMP-forming) | H+ + Orotidylic acid → CO2 + UMP | cytosol | 4.1.1.23 | EABAIN_07230 | -
5-fluorouridine monophosphate:diphosphate phospho-alpha-D-ribosyl-transferase | PRPP + 5-FU → PPi + 5-Fluorouridine monophosphate | cytosol | 2.4.2.10 | EABAIN_05720 | -

Genes: EABAIN_07310, EABAIN_08630, EABAIN_07230, EABAIN_05720, EABAIN_05725, EABAIN_07990